Biosynthesis of vancomycin group antibiotics in Vibrio anguillarum (strain ATCC 68554 / 775)
Subsystem of Path2Models BMID000000141941, a genome-scale metabolic model of Vibrio anguillarum (strain ATCC 68554 / 775). It holds 1 reaction and 1 gene.
The model assigns no subsystems; reactions are grouped by the KEGG pathway of their KEGG reaction, so a group may be only a fragment of its pathway. Arrows are two-way because the pipeline did not curate directions.

1. dTDPglucose 4,6-hydro-lyase, EC 4.2.1.46
   H2O + dTDP-4-dehydro-6-deoxy-alpha-D-glucose <=> dTDP-alpha-D-glucose  (intracellular)
   Genes: VAA_02476